One subsystem of ecModel (SysBioChalmers/EnzymeConstrained_humanModels), a genome-scale metabolic model of Homo sapiens: 654 reactions and 5 genes (part 3 of 4).

- 0.0095785 prot_O60488 [extracellular] + pmet_HMR_2974_REV [endoplasmic reticulum] → (13Z)-docosenoyl-CoA [endoplasmic reticulum] + AMP [endoplasmic reticulum] + PPi [endoplasmic reticulum]. (reversible) (No1), encoded by ACSL4.
- 0.0095785 prot_O95573 [extracellular] + pmet_HMR_2974_REV [endoplasmic reticulum] → (13Z)-docosenoyl-CoA [endoplasmic reticulum] + AMP [endoplasmic reticulum] + PPi [endoplasmic reticulum]. (reversible) (No2), encoded by ACSL3.
- 0.0095785 prot_O14975 [extracellular] + pmet_HMR_2974_REV [endoplasmic reticulum] → (13Z)-docosenoyl-CoA [endoplasmic reticulum] + AMP [endoplasmic reticulum] + PPi [endoplasmic reticulum]. (reversible) (No3), encoded by SLC27A2.
- 0.0095785 prot_P33121 [extracellular] + pmet_HMR_2974_REV [endoplasmic reticulum] → (13Z)-docosenoyl-CoA [endoplasmic reticulum] + AMP [endoplasmic reticulum] + PPi [endoplasmic reticulum]. (reversible) (No4), encoded by ACSL1.
- 0.0095785 prot_Q9ULC5 [extracellular] + pmet_HMR_2974_REV [endoplasmic reticulum] → (13Z)-docosenoyl-CoA [endoplasmic reticulum] + AMP [endoplasmic reticulum] + PPi [endoplasmic reticulum]. (reversible) (No5), encoded by ACSL5.
- 0.00023148 prot_O95573 [extracellular] + pmet_HMR_2974 [endoplasmic reticulum] → ATP [endoplasmic reticulum] + cis-erucic acid [endoplasmic reticulum] + CoA [endoplasmic reticulum]. (No2), encoded by ACSL3.
- 0.00023148 prot_O14975 [extracellular] + pmet_HMR_2974 [endoplasmic reticulum] → ATP [endoplasmic reticulum] + cis-erucic acid [endoplasmic reticulum] + CoA [endoplasmic reticulum]. (No3), encoded by SLC27A2.
- 0.00023148 prot_P33121 [extracellular] + pmet_HMR_2974 [endoplasmic reticulum] → ATP [endoplasmic reticulum] + cis-erucic acid [endoplasmic reticulum] + CoA [endoplasmic reticulum]. (No4), encoded by ACSL1.
- 0.00023148 prot_Q9ULC5 [extracellular] + pmet_HMR_2974 [endoplasmic reticulum] → ATP [endoplasmic reticulum] + cis-erucic acid [endoplasmic reticulum] + CoA [endoplasmic reticulum]. (No5), encoded by ACSL5.
- (11Z)-docosenoyl-CoA + AMP + PPi → pmet_HMR_2975 in the endoplasmic reticulum. (arm), encoded by ACSL4 or ACSL3 or SLC27A2 or ACSL1 or ACSL5.
- 0.00023148 prot_O60488 [extracellular] + pmet_HMR_2975 [endoplasmic reticulum] → ATP [endoplasmic reticulum] + cis-cetoleic acid [endoplasmic reticulum] + CoA [endoplasmic reticulum]. (No1), encoded by ACSL4.
- ATP + cis-cetoleic acid + CoA → pmet_HMR_2975_REV in the endoplasmic reticulum. (reversible) (arm), encoded by ACSL4 or ACSL3 or SLC27A2 or ACSL1 or ACSL5.
- 0.0095785 prot_O60488 [extracellular] + pmet_HMR_2975_REV [endoplasmic reticulum] → (11Z)-docosenoyl-CoA [endoplasmic reticulum] + AMP [endoplasmic reticulum] + PPi [endoplasmic reticulum]. (reversible) (No1), encoded by ACSL4.
- 0.0095785 prot_O95573 [extracellular] + pmet_HMR_2975_REV [endoplasmic reticulum] → (11Z)-docosenoyl-CoA [endoplasmic reticulum] + AMP [endoplasmic reticulum] + PPi [endoplasmic reticulum]. (reversible) (No2), encoded by ACSL3.
- 0.0095785 prot_O14975 [extracellular] + pmet_HMR_2975_REV [endoplasmic reticulum] → (11Z)-docosenoyl-CoA [endoplasmic reticulum] + AMP [endoplasmic reticulum] + PPi [endoplasmic reticulum]. (reversible) (No3), encoded by SLC27A2.
- 0.0095785 prot_P33121 [extracellular] + pmet_HMR_2975_REV [endoplasmic reticulum] → (11Z)-docosenoyl-CoA [endoplasmic reticulum] + AMP [endoplasmic reticulum] + PPi [endoplasmic reticulum]. (reversible) (No4), encoded by ACSL1.
- 0.0095785 prot_Q9ULC5 [extracellular] + pmet_HMR_2975_REV [endoplasmic reticulum] → (11Z)-docosenoyl-CoA [endoplasmic reticulum] + AMP [endoplasmic reticulum] + PPi [endoplasmic reticulum]. (reversible) (No5), encoded by ACSL5.
- 0.00023148 prot_O95573 [extracellular] + pmet_HMR_2975 [endoplasmic reticulum] → ATP [endoplasmic reticulum] + cis-cetoleic acid [endoplasmic reticulum] + CoA [endoplasmic reticulum]. (No2), encoded by ACSL3.
- 0.00023148 prot_O14975 [extracellular] + pmet_HMR_2975 [endoplasmic reticulum] → ATP [endoplasmic reticulum] + cis-cetoleic acid [endoplasmic reticulum] + CoA [endoplasmic reticulum]. (No3), encoded by SLC27A2.
- 0.00023148 prot_P33121 [extracellular] + pmet_HMR_2975 [endoplasmic reticulum] → ATP [endoplasmic reticulum] + cis-cetoleic acid [endoplasmic reticulum] + CoA [endoplasmic reticulum]. (No4), encoded by ACSL1.
- 0.00023148 prot_Q9ULC5 [extracellular] + pmet_HMR_2975 [endoplasmic reticulum] → ATP [endoplasmic reticulum] + cis-cetoleic acid [endoplasmic reticulum] + CoA [endoplasmic reticulum]. (No5), encoded by ACSL5.
- AMP + PPi + tricosanoyl-CoA → pmet_HMR_2976 in the endoplasmic reticulum. (arm), encoded by ACSL4 or ACSL3 or SLC27A2 or ACSL1 or ACSL5.
- 0.00023148 prot_O60488 [extracellular] + pmet_HMR_2976 [endoplasmic reticulum] → ATP [endoplasmic reticulum] + CoA [endoplasmic reticulum] + tricosanoic acid [endoplasmic reticulum]. (No1), encoded by ACSL4.
- ATP + CoA + tricosanoic acid → pmet_HMR_2976_REV in the endoplasmic reticulum. (reversible) (arm), encoded by ACSL4 or ACSL3 or SLC27A2 or ACSL1 or ACSL5.
- 0.0095785 prot_O60488 [extracellular] + pmet_HMR_2976_REV [endoplasmic reticulum] → AMP [endoplasmic reticulum] + PPi [endoplasmic reticulum] + tricosanoyl-CoA [endoplasmic reticulum]. (reversible) (No1), encoded by ACSL4.
- 0.0095785 prot_O95573 [extracellular] + pmet_HMR_2976_REV [endoplasmic reticulum] → AMP [endoplasmic reticulum] + PPi [endoplasmic reticulum] + tricosanoyl-CoA [endoplasmic reticulum]. (reversible) (No2), encoded by ACSL3.
- 0.0095785 prot_O14975 [extracellular] + pmet_HMR_2976_REV [endoplasmic reticulum] → AMP [endoplasmic reticulum] + PPi [endoplasmic reticulum] + tricosanoyl-CoA [endoplasmic reticulum]. (reversible) (No3), encoded by SLC27A2.
- 0.0095785 prot_P33121 [extracellular] + pmet_HMR_2976_REV [endoplasmic reticulum] → AMP [endoplasmic reticulum] + PPi [endoplasmic reticulum] + tricosanoyl-CoA [endoplasmic reticulum]. (reversible) (No4), encoded by ACSL1.
- 0.0095785 prot_Q9ULC5 [extracellular] + pmet_HMR_2976_REV [endoplasmic reticulum] → AMP [endoplasmic reticulum] + PPi [endoplasmic reticulum] + tricosanoyl-CoA [endoplasmic reticulum]. (reversible) (No5), encoded by ACSL5.
- 0.00023148 prot_O95573 [extracellular] + pmet_HMR_2976 [endoplasmic reticulum] → ATP [endoplasmic reticulum] + CoA [endoplasmic reticulum] + tricosanoic acid [endoplasmic reticulum]. (No2), encoded by ACSL3.
- 0.00023148 prot_O14975 [extracellular] + pmet_HMR_2976 [endoplasmic reticulum] → ATP [endoplasmic reticulum] + CoA [endoplasmic reticulum] + tricosanoic acid [endoplasmic reticulum]. (No3), encoded by SLC27A2.
- 0.00023148 prot_P33121 [extracellular] + pmet_HMR_2976 [endoplasmic reticulum] → ATP [endoplasmic reticulum] + CoA [endoplasmic reticulum] + tricosanoic acid [endoplasmic reticulum]. (No4), encoded by ACSL1.
- 0.00023148 prot_Q9ULC5 [extracellular] + pmet_HMR_2976 [endoplasmic reticulum] → ATP [endoplasmic reticulum] + CoA [endoplasmic reticulum] + tricosanoic acid [endoplasmic reticulum]. (No5), encoded by ACSL5.
- AMP + PPi + tetracosanoyl-CoA → pmet_HMR_2977 in the endoplasmic reticulum. (arm), encoded by ACSL4 or ACSL3 or SLC27A2 or ACSL1 or ACSL5.
- 0.00023148 prot_O60488 [extracellular] + pmet_HMR_2977 [endoplasmic reticulum] → ATP [endoplasmic reticulum] + CoA [endoplasmic reticulum] + lignocerate [endoplasmic reticulum]. (No1), encoded by ACSL4.
- ATP + CoA + lignocerate → pmet_HMR_2977_REV in the endoplasmic reticulum. (reversible) (arm), encoded by ACSL4 or ACSL3 or SLC27A2 or ACSL1 or ACSL5.
- 0.0095785 prot_O60488 [extracellular] + pmet_HMR_2977_REV [endoplasmic reticulum] → AMP [endoplasmic reticulum] + PPi [endoplasmic reticulum] + tetracosanoyl-CoA [endoplasmic reticulum]. (reversible) (No1), encoded by ACSL4.
- 0.0095785 prot_O95573 [extracellular] + pmet_HMR_2977_REV [endoplasmic reticulum] → AMP [endoplasmic reticulum] + PPi [endoplasmic reticulum] + tetracosanoyl-CoA [endoplasmic reticulum]. (reversible) (No2), encoded by ACSL3.
- 0.0095785 prot_O14975 [extracellular] + pmet_HMR_2977_REV [endoplasmic reticulum] → AMP [endoplasmic reticulum] + PPi [endoplasmic reticulum] + tetracosanoyl-CoA [endoplasmic reticulum]. (reversible) (No3), encoded by SLC27A2.
- 0.0095785 prot_P33121 [extracellular] + pmet_HMR_2977_REV [endoplasmic reticulum] → AMP [endoplasmic reticulum] + PPi [endoplasmic reticulum] + tetracosanoyl-CoA [endoplasmic reticulum]. (reversible) (No4), encoded by ACSL1.
- 0.0095785 prot_Q9ULC5 [extracellular] + pmet_HMR_2977_REV [endoplasmic reticulum] → AMP [endoplasmic reticulum] + PPi [endoplasmic reticulum] + tetracosanoyl-CoA [endoplasmic reticulum]. (reversible) (No5), encoded by ACSL5.
- 0.00023148 prot_O95573 [extracellular] + pmet_HMR_2977 [endoplasmic reticulum] → ATP [endoplasmic reticulum] + CoA [endoplasmic reticulum] + lignocerate [endoplasmic reticulum]. (No2), encoded by ACSL3.
- 0.00023148 prot_O14975 [extracellular] + pmet_HMR_2977 [endoplasmic reticulum] → ATP [endoplasmic reticulum] + CoA [endoplasmic reticulum] + lignocerate [endoplasmic reticulum]. (No3), encoded by SLC27A2.
- 0.00023148 prot_P33121 [extracellular] + pmet_HMR_2977 [endoplasmic reticulum] → ATP [endoplasmic reticulum] + CoA [endoplasmic reticulum] + lignocerate [endoplasmic reticulum]. (No4), encoded by ACSL1.
- 0.00023148 prot_Q9ULC5 [extracellular] + pmet_HMR_2977 [endoplasmic reticulum] → ATP [endoplasmic reticulum] + CoA [endoplasmic reticulum] + lignocerate [endoplasmic reticulum]. (No5), encoded by ACSL5.
- (15Z)-tetracosenoyl-CoA + AMP + PPi → pmet_HMR_2978 in the endoplasmic reticulum. (arm), encoded by ACSL4 or ACSL3 or SLC27A2 or ACSL1 or ACSL5.
- 0.00023148 prot_O60488 [extracellular] + pmet_HMR_2978 [endoplasmic reticulum] → ATP [endoplasmic reticulum] + CoA [endoplasmic reticulum] + nervonic acid [endoplasmic reticulum]. (No1), encoded by ACSL4.
- ATP + CoA + nervonic acid → pmet_HMR_2978_REV in the endoplasmic reticulum. (reversible) (arm), encoded by ACSL4 or ACSL3 or SLC27A2 or ACSL1 or ACSL5.
- 0.0095785 prot_O60488 [extracellular] + pmet_HMR_2978_REV [endoplasmic reticulum] → (15Z)-tetracosenoyl-CoA [endoplasmic reticulum] + AMP [endoplasmic reticulum] + PPi [endoplasmic reticulum]. (reversible) (No1), encoded by ACSL4.
- 0.0095785 prot_O95573 [extracellular] + pmet_HMR_2978_REV [endoplasmic reticulum] → (15Z)-tetracosenoyl-CoA [endoplasmic reticulum] + AMP [endoplasmic reticulum] + PPi [endoplasmic reticulum]. (reversible) (No2), encoded by ACSL3.
- 0.0095785 prot_O14975 [extracellular] + pmet_HMR_2978_REV [endoplasmic reticulum] → (15Z)-tetracosenoyl-CoA [endoplasmic reticulum] + AMP [endoplasmic reticulum] + PPi [endoplasmic reticulum]. (reversible) (No3), encoded by SLC27A2.
- 0.0095785 prot_P33121 [extracellular] + pmet_HMR_2978_REV [endoplasmic reticulum] → (15Z)-tetracosenoyl-CoA [endoplasmic reticulum] + AMP [endoplasmic reticulum] + PPi [endoplasmic reticulum]. (reversible) (No4), encoded by ACSL1.
- 0.0095785 prot_Q9ULC5 [extracellular] + pmet_HMR_2978_REV [endoplasmic reticulum] → (15Z)-tetracosenoyl-CoA [endoplasmic reticulum] + AMP [endoplasmic reticulum] + PPi [endoplasmic reticulum]. (reversible) (No5), encoded by ACSL5.
- 0.00023148 prot_O95573 [extracellular] + pmet_HMR_2978 [endoplasmic reticulum] → ATP [endoplasmic reticulum] + CoA [endoplasmic reticulum] + nervonic acid [endoplasmic reticulum]. (No2), encoded by ACSL3.
- 0.00023148 prot_O14975 [extracellular] + pmet_HMR_2978 [endoplasmic reticulum] → ATP [endoplasmic reticulum] + CoA [endoplasmic reticulum] + nervonic acid [endoplasmic reticulum]. (No3), encoded by SLC27A2.
- 0.00023148 prot_P33121 [extracellular] + pmet_HMR_2978 [endoplasmic reticulum] → ATP [endoplasmic reticulum] + CoA [endoplasmic reticulum] + nervonic acid [endoplasmic reticulum]. (No4), encoded by ACSL1.
- 0.00023148 prot_Q9ULC5 [extracellular] + pmet_HMR_2978 [endoplasmic reticulum] → ATP [endoplasmic reticulum] + CoA [endoplasmic reticulum] + nervonic acid [endoplasmic reticulum]. (No5), encoded by ACSL5.
- AMP + hexacosanoyl-CoA + PPi → pmet_HMR_2979 in the endoplasmic reticulum. (arm), encoded by ACSL4 or ACSL3 or SLC27A2 or ACSL1 or ACSL5.
- 0.00023148 prot_O60488 [extracellular] + pmet_HMR_2979 [endoplasmic reticulum] → ATP [endoplasmic reticulum] + cerotic acid [endoplasmic reticulum] + CoA [endoplasmic reticulum]. (No1), encoded by ACSL4.
- ATP + cerotic acid + CoA → pmet_HMR_2979_REV in the endoplasmic reticulum. (reversible) (arm), encoded by ACSL4 or ACSL3 or SLC27A2 or ACSL1 or ACSL5.
- 0.0095785 prot_O60488 [extracellular] + pmet_HMR_2979_REV [endoplasmic reticulum] → AMP [endoplasmic reticulum] + hexacosanoyl-CoA [endoplasmic reticulum] + PPi [endoplasmic reticulum]. (reversible) (No1), encoded by ACSL4.
- 0.0095785 prot_O95573 [extracellular] + pmet_HMR_2979_REV [endoplasmic reticulum] → AMP [endoplasmic reticulum] + hexacosanoyl-CoA [endoplasmic reticulum] + PPi [endoplasmic reticulum]. (reversible) (No2), encoded by ACSL3.
- 0.0095785 prot_O14975 [extracellular] + pmet_HMR_2979_REV [endoplasmic reticulum] → AMP [endoplasmic reticulum] + hexacosanoyl-CoA [endoplasmic reticulum] + PPi [endoplasmic reticulum]. (reversible) (No3), encoded by SLC27A2.
- 0.0095785 prot_P33121 [extracellular] + pmet_HMR_2979_REV [endoplasmic reticulum] → AMP [endoplasmic reticulum] + hexacosanoyl-CoA [endoplasmic reticulum] + PPi [endoplasmic reticulum]. (reversible) (No4), encoded by ACSL1.
- 0.0095785 prot_Q9ULC5 [extracellular] + pmet_HMR_2979_REV [endoplasmic reticulum] → AMP [endoplasmic reticulum] + hexacosanoyl-CoA [endoplasmic reticulum] + PPi [endoplasmic reticulum]. (reversible) (No5), encoded by ACSL5.
- 0.00023148 prot_O95573 [extracellular] + pmet_HMR_2979 [endoplasmic reticulum] → ATP [endoplasmic reticulum] + cerotic acid [endoplasmic reticulum] + CoA [endoplasmic reticulum]. (No2), encoded by ACSL3.
- 0.00023148 prot_O14975 [extracellular] + pmet_HMR_2979 [endoplasmic reticulum] → ATP [endoplasmic reticulum] + cerotic acid [endoplasmic reticulum] + CoA [endoplasmic reticulum]. (No3), encoded by SLC27A2.
- 0.00023148 prot_P33121 [extracellular] + pmet_HMR_2979 [endoplasmic reticulum] → ATP [endoplasmic reticulum] + cerotic acid [endoplasmic reticulum] + CoA [endoplasmic reticulum]. (No4), encoded by ACSL1.
- 0.00023148 prot_Q9ULC5 [extracellular] + pmet_HMR_2979 [endoplasmic reticulum] → ATP [endoplasmic reticulum] + cerotic acid [endoplasmic reticulum] + CoA [endoplasmic reticulum]. (No5), encoded by ACSL5.
- AMP + hexacosenoyl-CoA + PPi → pmet_HMR_2980 in the endoplasmic reticulum. (arm), encoded by ACSL4 or ACSL3 or SLC27A2 or ACSL1 or ACSL5.
- 0.00023148 prot_O60488 [extracellular] + pmet_HMR_2980 [endoplasmic reticulum] → ATP [endoplasmic reticulum] + CoA [endoplasmic reticulum] + ximenic acid [endoplasmic reticulum]. (No1), encoded by ACSL4.
- ATP + CoA + ximenic acid → pmet_HMR_2980_REV in the endoplasmic reticulum. (reversible) (arm), encoded by ACSL4 or ACSL3 or SLC27A2 or ACSL1 or ACSL5.
- 0.0095785 prot_O60488 [extracellular] + pmet_HMR_2980_REV [endoplasmic reticulum] → AMP [endoplasmic reticulum] + hexacosenoyl-CoA [endoplasmic reticulum] + PPi [endoplasmic reticulum]. (reversible) (No1), encoded by ACSL4.
- 0.0095785 prot_O95573 [extracellular] + pmet_HMR_2980_REV [endoplasmic reticulum] → AMP [endoplasmic reticulum] + hexacosenoyl-CoA [endoplasmic reticulum] + PPi [endoplasmic reticulum]. (reversible) (No2), encoded by ACSL3.
- 0.0095785 prot_O14975 [extracellular] + pmet_HMR_2980_REV [endoplasmic reticulum] → AMP [endoplasmic reticulum] + hexacosenoyl-CoA [endoplasmic reticulum] + PPi [endoplasmic reticulum]. (reversible) (No3), encoded by SLC27A2.
- 0.0095785 prot_P33121 [extracellular] + pmet_HMR_2980_REV [endoplasmic reticulum] → AMP [endoplasmic reticulum] + hexacosenoyl-CoA [endoplasmic reticulum] + PPi [endoplasmic reticulum]. (reversible) (No4), encoded by ACSL1.
- 0.0095785 prot_Q9ULC5 [extracellular] + pmet_HMR_2980_REV [endoplasmic reticulum] → AMP [endoplasmic reticulum] + hexacosenoyl-CoA [endoplasmic reticulum] + PPi [endoplasmic reticulum]. (reversible) (No5), encoded by ACSL5.
- 0.00023148 prot_O95573 [extracellular] + pmet_HMR_2980 [endoplasmic reticulum] → ATP [endoplasmic reticulum] + CoA [endoplasmic reticulum] + ximenic acid [endoplasmic reticulum]. (No2), encoded by ACSL3.
- 0.00023148 prot_O14975 [extracellular] + pmet_HMR_2980 [endoplasmic reticulum] → ATP [endoplasmic reticulum] + CoA [endoplasmic reticulum] + ximenic acid [endoplasmic reticulum]. (No3), encoded by SLC27A2.
- 0.00023148 prot_P33121 [extracellular] + pmet_HMR_2980 [endoplasmic reticulum] → ATP [endoplasmic reticulum] + CoA [endoplasmic reticulum] + ximenic acid [endoplasmic reticulum]. (No4), encoded by ACSL1.
- 0.00023148 prot_Q9ULC5 [extracellular] + pmet_HMR_2980 [endoplasmic reticulum] → ATP [endoplasmic reticulum] + CoA [endoplasmic reticulum] + ximenic acid [endoplasmic reticulum]. (No5), encoded by ACSL5.
- AMP + linolenoyl-CoA + PPi → pmet_HMR_2981 in the endoplasmic reticulum. (arm), encoded by ACSL4 or ACSL3 or SLC27A2 or ACSL1 or ACSL5.
- 0.00023148 prot_O60488 [extracellular] + pmet_HMR_2981 [endoplasmic reticulum] → ATP [endoplasmic reticulum] + CoA [endoplasmic reticulum] + linolenate [endoplasmic reticulum]. (No1), encoded by ACSL4.
- ATP + CoA + linolenate → pmet_HMR_2981_REV in the endoplasmic reticulum. (reversible) (arm), encoded by ACSL4 or ACSL3 or SLC27A2 or ACSL1 or ACSL5.
- 0.0095785 prot_O60488 [extracellular] + pmet_HMR_2981_REV [endoplasmic reticulum] → AMP [endoplasmic reticulum] + linolenoyl-CoA [endoplasmic reticulum] + PPi [endoplasmic reticulum]. (reversible) (No1), encoded by ACSL4.
- 0.0095785 prot_O95573 [extracellular] + pmet_HMR_2981_REV [endoplasmic reticulum] → AMP [endoplasmic reticulum] + linolenoyl-CoA [endoplasmic reticulum] + PPi [endoplasmic reticulum]. (reversible) (No2), encoded by ACSL3.
- 0.0095785 prot_O14975 [extracellular] + pmet_HMR_2981_REV [endoplasmic reticulum] → AMP [endoplasmic reticulum] + linolenoyl-CoA [endoplasmic reticulum] + PPi [endoplasmic reticulum]. (reversible) (No3), encoded by SLC27A2.
- 0.0095785 prot_P33121 [extracellular] + pmet_HMR_2981_REV [endoplasmic reticulum] → AMP [endoplasmic reticulum] + linolenoyl-CoA [endoplasmic reticulum] + PPi [endoplasmic reticulum]. (reversible) (No4), encoded by ACSL1.
- 0.0095785 prot_Q9ULC5 [extracellular] + pmet_HMR_2981_REV [endoplasmic reticulum] → AMP [endoplasmic reticulum] + linolenoyl-CoA [endoplasmic reticulum] + PPi [endoplasmic reticulum]. (reversible) (No5), encoded by ACSL5.
- 0.00023148 prot_O95573 [extracellular] + pmet_HMR_2981 [endoplasmic reticulum] → ATP [endoplasmic reticulum] + CoA [endoplasmic reticulum] + linolenate [endoplasmic reticulum]. (No2), encoded by ACSL3.
- 0.00023148 prot_O14975 [extracellular] + pmet_HMR_2981 [endoplasmic reticulum] → ATP [endoplasmic reticulum] + CoA [endoplasmic reticulum] + linolenate [endoplasmic reticulum]. (No3), encoded by SLC27A2.
- 0.00023148 prot_P33121 [extracellular] + pmet_HMR_2981 [endoplasmic reticulum] → ATP [endoplasmic reticulum] + CoA [endoplasmic reticulum] + linolenate [endoplasmic reticulum]. (No4), encoded by ACSL1.
- 0.00023148 prot_Q9ULC5 [extracellular] + pmet_HMR_2981 [endoplasmic reticulum] → ATP [endoplasmic reticulum] + CoA [endoplasmic reticulum] + linolenate [endoplasmic reticulum]. (No5), encoded by ACSL5.
- (6Z,9Z,12Z,15Z)-octadecatetraenoyl-CoA + AMP + PPi → pmet_HMR_2982 in the endoplasmic reticulum. (arm), encoded by ACSL4 or ACSL3 or SLC27A2 or ACSL1 or ACSL5.
- 0.00023148 prot_O60488 [extracellular] + pmet_HMR_2982 [endoplasmic reticulum] → ATP [endoplasmic reticulum] + CoA [endoplasmic reticulum] + stearidonic acid [endoplasmic reticulum]. (No1), encoded by ACSL4.
- ATP + CoA + stearidonic acid → pmet_HMR_2982_REV in the endoplasmic reticulum. (reversible) (arm), encoded by ACSL4 or ACSL3 or SLC27A2 or ACSL1 or ACSL5.
- 0.0095785 prot_O60488 [extracellular] + pmet_HMR_2982_REV [endoplasmic reticulum] → (6Z,9Z,12Z,15Z)-octadecatetraenoyl-CoA [endoplasmic reticulum] + AMP [endoplasmic reticulum] + PPi [endoplasmic reticulum]. (reversible) (No1), encoded by ACSL4.
- 0.0095785 prot_O95573 [extracellular] + pmet_HMR_2982_REV [endoplasmic reticulum] → (6Z,9Z,12Z,15Z)-octadecatetraenoyl-CoA [endoplasmic reticulum] + AMP [endoplasmic reticulum] + PPi [endoplasmic reticulum]. (reversible) (No2), encoded by ACSL3.
- 0.0095785 prot_O14975 [extracellular] + pmet_HMR_2982_REV [endoplasmic reticulum] → (6Z,9Z,12Z,15Z)-octadecatetraenoyl-CoA [endoplasmic reticulum] + AMP [endoplasmic reticulum] + PPi [endoplasmic reticulum]. (reversible) (No3), encoded by SLC27A2.
- 0.0095785 prot_P33121 [extracellular] + pmet_HMR_2982_REV [endoplasmic reticulum] → (6Z,9Z,12Z,15Z)-octadecatetraenoyl-CoA [endoplasmic reticulum] + AMP [endoplasmic reticulum] + PPi [endoplasmic reticulum]. (reversible) (No4), encoded by ACSL1.
- 0.0095785 prot_Q9ULC5 [extracellular] + pmet_HMR_2982_REV [endoplasmic reticulum] → (6Z,9Z,12Z,15Z)-octadecatetraenoyl-CoA [endoplasmic reticulum] + AMP [endoplasmic reticulum] + PPi [endoplasmic reticulum]. (reversible) (No5), encoded by ACSL5.
- 0.00023148 prot_O95573 [extracellular] + pmet_HMR_2982 [endoplasmic reticulum] → ATP [endoplasmic reticulum] + CoA [endoplasmic reticulum] + stearidonic acid [endoplasmic reticulum]. (No2), encoded by ACSL3.
- 0.00023148 prot_O14975 [extracellular] + pmet_HMR_2982 [endoplasmic reticulum] → ATP [endoplasmic reticulum] + CoA [endoplasmic reticulum] + stearidonic acid [endoplasmic reticulum]. (No3), encoded by SLC27A2.
- 0.00023148 prot_P33121 [extracellular] + pmet_HMR_2982 [endoplasmic reticulum] → ATP [endoplasmic reticulum] + CoA [endoplasmic reticulum] + stearidonic acid [endoplasmic reticulum]. (No4), encoded by ACSL1.
- 0.00023148 prot_Q9ULC5 [extracellular] + pmet_HMR_2982 [endoplasmic reticulum] → ATP [endoplasmic reticulum] + CoA [endoplasmic reticulum] + stearidonic acid [endoplasmic reticulum]. (No5), encoded by ACSL5.
- (8Z,11Z,14Z,17Z)-eicosatetraenoyl-CoA + AMP + PPi → pmet_HMR_2983 in the endoplasmic reticulum. (arm), encoded by ACSL4 or ACSL3 or SLC27A2 or ACSL1 or ACSL5.
- 0.00023148 prot_O60488 [extracellular] + pmet_HMR_2983 [endoplasmic reticulum] → ATP [endoplasmic reticulum] + CoA [endoplasmic reticulum] + omega-3-arachidonic acid [endoplasmic reticulum]. (No1), encoded by ACSL4.
- ATP + CoA + omega-3-arachidonic acid → pmet_HMR_2983_REV in the endoplasmic reticulum. (reversible) (arm), encoded by ACSL4 or ACSL3 or SLC27A2 or ACSL1 or ACSL5.
- 0.0095785 prot_O60488 [extracellular] + pmet_HMR_2983_REV [endoplasmic reticulum] → (8Z,11Z,14Z,17Z)-eicosatetraenoyl-CoA [endoplasmic reticulum] + AMP [endoplasmic reticulum] + PPi [endoplasmic reticulum]. (reversible) (No1), encoded by ACSL4.
- 0.0095785 prot_O95573 [extracellular] + pmet_HMR_2983_REV [endoplasmic reticulum] → (8Z,11Z,14Z,17Z)-eicosatetraenoyl-CoA [endoplasmic reticulum] + AMP [endoplasmic reticulum] + PPi [endoplasmic reticulum]. (reversible) (No2), encoded by ACSL3.
- 0.0095785 prot_O14975 [extracellular] + pmet_HMR_2983_REV [endoplasmic reticulum] → (8Z,11Z,14Z,17Z)-eicosatetraenoyl-CoA [endoplasmic reticulum] + AMP [endoplasmic reticulum] + PPi [endoplasmic reticulum]. (reversible) (No3), encoded by SLC27A2.
- 0.0095785 prot_P33121 [extracellular] + pmet_HMR_2983_REV [endoplasmic reticulum] → (8Z,11Z,14Z,17Z)-eicosatetraenoyl-CoA [endoplasmic reticulum] + AMP [endoplasmic reticulum] + PPi [endoplasmic reticulum]. (reversible) (No4), encoded by ACSL1.
- 0.0095785 prot_Q9ULC5 [extracellular] + pmet_HMR_2983_REV [endoplasmic reticulum] → (8Z,11Z,14Z,17Z)-eicosatetraenoyl-CoA [endoplasmic reticulum] + AMP [endoplasmic reticulum] + PPi [endoplasmic reticulum]. (reversible) (No5), encoded by ACSL5.
- 0.00023148 prot_O95573 [extracellular] + pmet_HMR_2983 [endoplasmic reticulum] → ATP [endoplasmic reticulum] + CoA [endoplasmic reticulum] + omega-3-arachidonic acid [endoplasmic reticulum]. (No2), encoded by ACSL3.
- 0.00023148 prot_O14975 [extracellular] + pmet_HMR_2983 [endoplasmic reticulum] → ATP [endoplasmic reticulum] + CoA [endoplasmic reticulum] + omega-3-arachidonic acid [endoplasmic reticulum]. (No3), encoded by SLC27A2.
- 0.00023148 prot_P33121 [extracellular] + pmet_HMR_2983 [endoplasmic reticulum] → ATP [endoplasmic reticulum] + CoA [endoplasmic reticulum] + omega-3-arachidonic acid [endoplasmic reticulum]. (No4), encoded by ACSL1.
- 0.00023148 prot_Q9ULC5 [extracellular] + pmet_HMR_2983 [endoplasmic reticulum] → ATP [endoplasmic reticulum] + CoA [endoplasmic reticulum] + omega-3-arachidonic acid [endoplasmic reticulum]. (No5), encoded by ACSL5.
- (5Z,8Z,11Z,14Z,17Z)-eicosapentaenoyl-CoA + AMP + PPi → pmet_HMR_2984 in the endoplasmic reticulum. (arm), encoded by ACSL4 or ACSL3 or SLC27A2 or ACSL1 or ACSL5.
- 0.00023148 prot_O60488 [extracellular] + pmet_HMR_2984 [endoplasmic reticulum] → ATP [endoplasmic reticulum] + CoA [endoplasmic reticulum] + EPA [endoplasmic reticulum]. (No1), encoded by ACSL4.
- ATP + CoA + EPA → pmet_HMR_2984_REV in the endoplasmic reticulum. (reversible) (arm), encoded by ACSL4 or ACSL3 or SLC27A2 or ACSL1 or ACSL5.
- 0.0095785 prot_O60488 [extracellular] + pmet_HMR_2984_REV [endoplasmic reticulum] → (5Z,8Z,11Z,14Z,17Z)-eicosapentaenoyl-CoA [endoplasmic reticulum] + AMP [endoplasmic reticulum] + PPi [endoplasmic reticulum]. (reversible) (No1), encoded by ACSL4.
- 0.0095785 prot_O95573 [extracellular] + pmet_HMR_2984_REV [endoplasmic reticulum] → (5Z,8Z,11Z,14Z,17Z)-eicosapentaenoyl-CoA [endoplasmic reticulum] + AMP [endoplasmic reticulum] + PPi [endoplasmic reticulum]. (reversible) (No2), encoded by ACSL3.
- 0.0095785 prot_O14975 [extracellular] + pmet_HMR_2984_REV [endoplasmic reticulum] → (5Z,8Z,11Z,14Z,17Z)-eicosapentaenoyl-CoA [endoplasmic reticulum] + AMP [endoplasmic reticulum] + PPi [endoplasmic reticulum]. (reversible) (No3), encoded by SLC27A2.
- 0.0095785 prot_P33121 [extracellular] + pmet_HMR_2984_REV [endoplasmic reticulum] → (5Z,8Z,11Z,14Z,17Z)-eicosapentaenoyl-CoA [endoplasmic reticulum] + AMP [endoplasmic reticulum] + PPi [endoplasmic reticulum]. (reversible) (No4), encoded by ACSL1.
- 0.0095785 prot_Q9ULC5 [extracellular] + pmet_HMR_2984_REV [endoplasmic reticulum] → (5Z,8Z,11Z,14Z,17Z)-eicosapentaenoyl-CoA [endoplasmic reticulum] + AMP [endoplasmic reticulum] + PPi [endoplasmic reticulum]. (reversible) (No5), encoded by ACSL5.
- 0.00023148 prot_O95573 [extracellular] + pmet_HMR_2984 [endoplasmic reticulum] → ATP [endoplasmic reticulum] + CoA [endoplasmic reticulum] + EPA [endoplasmic reticulum]. (No2), encoded by ACSL3.
- 0.00023148 prot_O14975 [extracellular] + pmet_HMR_2984 [endoplasmic reticulum] → ATP [endoplasmic reticulum] + CoA [endoplasmic reticulum] + EPA [endoplasmic reticulum]. (No3), encoded by SLC27A2.
- 0.00023148 prot_P33121 [extracellular] + pmet_HMR_2984 [endoplasmic reticulum] → ATP [endoplasmic reticulum] + CoA [endoplasmic reticulum] + EPA [endoplasmic reticulum]. (No4), encoded by ACSL1.
- 0.00023148 prot_Q9ULC5 [extracellular] + pmet_HMR_2984 [endoplasmic reticulum] → ATP [endoplasmic reticulum] + CoA [endoplasmic reticulum] + EPA [endoplasmic reticulum]. (No5), encoded by ACSL5.
- (7Z,10Z,13Z,16Z,19Z)-docosapentaenoyl-CoA + AMP + PPi → pmet_HMR_2985 in the endoplasmic reticulum. (arm), encoded by ACSL4 or ACSL3 or SLC27A2 or ACSL1 or ACSL5.
- 0.00023148 prot_O60488 [extracellular] + pmet_HMR_2985 [endoplasmic reticulum] → ATP [endoplasmic reticulum] + CoA [endoplasmic reticulum] + DPA [endoplasmic reticulum]. (No1), encoded by ACSL4.
- ATP + CoA + DPA → pmet_HMR_2985_REV in the endoplasmic reticulum. (reversible) (arm), encoded by ACSL4 or ACSL3 or SLC27A2 or ACSL1 or ACSL5.
- 0.0095785 prot_O60488 [extracellular] + pmet_HMR_2985_REV [endoplasmic reticulum] → (7Z,10Z,13Z,16Z,19Z)-docosapentaenoyl-CoA [endoplasmic reticulum] + AMP [endoplasmic reticulum] + PPi [endoplasmic reticulum]. (reversible) (No1), encoded by ACSL4.
- 0.0095785 prot_O95573 [extracellular] + pmet_HMR_2985_REV [endoplasmic reticulum] → (7Z,10Z,13Z,16Z,19Z)-docosapentaenoyl-CoA [endoplasmic reticulum] + AMP [endoplasmic reticulum] + PPi [endoplasmic reticulum]. (reversible) (No2), encoded by ACSL3.
- 0.0095785 prot_O14975 [extracellular] + pmet_HMR_2985_REV [endoplasmic reticulum] → (7Z,10Z,13Z,16Z,19Z)-docosapentaenoyl-CoA [endoplasmic reticulum] + AMP [endoplasmic reticulum] + PPi [endoplasmic reticulum]. (reversible) (No3), encoded by SLC27A2.
- 0.0095785 prot_P33121 [extracellular] + pmet_HMR_2985_REV [endoplasmic reticulum] → (7Z,10Z,13Z,16Z,19Z)-docosapentaenoyl-CoA [endoplasmic reticulum] + AMP [endoplasmic reticulum] + PPi [endoplasmic reticulum]. (reversible) (No4), encoded by ACSL1.
- 0.0095785 prot_Q9ULC5 [extracellular] + pmet_HMR_2985_REV [endoplasmic reticulum] → (7Z,10Z,13Z,16Z,19Z)-docosapentaenoyl-CoA [endoplasmic reticulum] + AMP [endoplasmic reticulum] + PPi [endoplasmic reticulum]. (reversible) (No5), encoded by ACSL5.
- 0.00023148 prot_O95573 [extracellular] + pmet_HMR_2985 [endoplasmic reticulum] → ATP [endoplasmic reticulum] + CoA [endoplasmic reticulum] + DPA [endoplasmic reticulum]. (No2), encoded by ACSL3.
- 0.00023148 prot_O14975 [extracellular] + pmet_HMR_2985 [endoplasmic reticulum] → ATP [endoplasmic reticulum] + CoA [endoplasmic reticulum] + DPA [endoplasmic reticulum]. (No3), encoded by SLC27A2.
- 0.00023148 prot_P33121 [extracellular] + pmet_HMR_2985 [endoplasmic reticulum] → ATP [endoplasmic reticulum] + CoA [endoplasmic reticulum] + DPA [endoplasmic reticulum]. (No4), encoded by ACSL1.
- 0.00023148 prot_Q9ULC5 [extracellular] + pmet_HMR_2985 [endoplasmic reticulum] → ATP [endoplasmic reticulum] + CoA [endoplasmic reticulum] + DPA [endoplasmic reticulum]. (No5), encoded by ACSL5.
- (9Z,12Z,15Z,18Z,21Z)-TPA + ATP + CoA → pmet_HMR_2986 in the endoplasmic reticulum. (arm), encoded by ACSL4 or ACSL3 or SLC27A2 or ACSL1 or ACSL5.
- 0.0095785 prot_O60488 [extracellular] + pmet_HMR_2986 [endoplasmic reticulum] → (9Z,12Z,15Z,18Z,21Z)-tetracosapentaenoyl-CoA [endoplasmic reticulum] + AMP [endoplasmic reticulum] + PPi [endoplasmic reticulum]. (No1), encoded by ACSL4.
- (9Z,12Z,15Z,18Z,21Z)-tetracosapentaenoyl-CoA + AMP + PPi → pmet_HMR_2986_REV in the endoplasmic reticulum. (reversible) (arm), encoded by ACSL4 or ACSL3 or SLC27A2 or ACSL1 or ACSL5.
- 0.00023148 prot_O60488 [extracellular] + pmet_HMR_2986_REV [endoplasmic reticulum] → (9Z,12Z,15Z,18Z,21Z)-TPA [endoplasmic reticulum] + ATP [endoplasmic reticulum] + CoA [endoplasmic reticulum]. (reversible) (No1), encoded by ACSL4.
- 0.00023148 prot_O95573 [extracellular] + pmet_HMR_2986_REV [endoplasmic reticulum] → (9Z,12Z,15Z,18Z,21Z)-TPA [endoplasmic reticulum] + ATP [endoplasmic reticulum] + CoA [endoplasmic reticulum]. (reversible) (No2), encoded by ACSL3.
- 0.00023148 prot_O14975 [extracellular] + pmet_HMR_2986_REV [endoplasmic reticulum] → (9Z,12Z,15Z,18Z,21Z)-TPA [endoplasmic reticulum] + ATP [endoplasmic reticulum] + CoA [endoplasmic reticulum]. (reversible) (No3), encoded by SLC27A2.
- 0.00023148 prot_P33121 [extracellular] + pmet_HMR_2986_REV [endoplasmic reticulum] → (9Z,12Z,15Z,18Z,21Z)-TPA [endoplasmic reticulum] + ATP [endoplasmic reticulum] + CoA [endoplasmic reticulum]. (reversible) (No4), encoded by ACSL1.
- 0.00023148 prot_Q9ULC5 [extracellular] + pmet_HMR_2986_REV [endoplasmic reticulum] → (9Z,12Z,15Z,18Z,21Z)-TPA [endoplasmic reticulum] + ATP [endoplasmic reticulum] + CoA [endoplasmic reticulum]. (reversible) (No5), encoded by ACSL5.
- 0.0095785 prot_O95573 [extracellular] + pmet_HMR_2986 [endoplasmic reticulum] → (9Z,12Z,15Z,18Z,21Z)-tetracosapentaenoyl-CoA [endoplasmic reticulum] + AMP [endoplasmic reticulum] + PPi [endoplasmic reticulum]. (No2), encoded by ACSL3.
- 0.0095785 prot_O14975 [extracellular] + pmet_HMR_2986 [endoplasmic reticulum] → (9Z,12Z,15Z,18Z,21Z)-tetracosapentaenoyl-CoA [endoplasmic reticulum] + AMP [endoplasmic reticulum] + PPi [endoplasmic reticulum]. (No3), encoded by SLC27A2.
- 0.0095785 prot_P33121 [extracellular] + pmet_HMR_2986 [endoplasmic reticulum] → (9Z,12Z,15Z,18Z,21Z)-tetracosapentaenoyl-CoA [endoplasmic reticulum] + AMP [endoplasmic reticulum] + PPi [endoplasmic reticulum]. (No4), encoded by ACSL1.
- 0.0095785 prot_Q9ULC5 [extracellular] + pmet_HMR_2986 [endoplasmic reticulum] → (9Z,12Z,15Z,18Z,21Z)-tetracosapentaenoyl-CoA [endoplasmic reticulum] + AMP [endoplasmic reticulum] + PPi [endoplasmic reticulum]. (No5), encoded by ACSL5.
- (6Z,9Z,12Z,15Z,18Z,21Z)-THA + ATP + CoA → pmet_HMR_2987 in the endoplasmic reticulum. (arm), encoded by ACSL4 or ACSL3 or SLC27A2 or ACSL1 or ACSL5.
- 0.0095785 prot_O60488 [extracellular] + pmet_HMR_2987 [endoplasmic reticulum] → (6Z,9Z,12Z,15Z,18Z,21Z)-tetracosahexaenoyl-CoA [endoplasmic reticulum] + AMP [endoplasmic reticulum] + PPi [endoplasmic reticulum]. (No1), encoded by ACSL4.
- (6Z,9Z,12Z,15Z,18Z,21Z)-tetracosahexaenoyl-CoA + AMP + PPi → pmet_HMR_2987_REV in the endoplasmic reticulum. (reversible) (arm), encoded by ACSL4 or ACSL3 or SLC27A2 or ACSL1 or ACSL5.
- 0.00023148 prot_O60488 [extracellular] + pmet_HMR_2987_REV [endoplasmic reticulum] → (6Z,9Z,12Z,15Z,18Z,21Z)-THA [endoplasmic reticulum] + ATP [endoplasmic reticulum] + CoA [endoplasmic reticulum]. (reversible) (No1), encoded by ACSL4.
- 0.00023148 prot_O95573 [extracellular] + pmet_HMR_2987_REV [endoplasmic reticulum] → (6Z,9Z,12Z,15Z,18Z,21Z)-THA [endoplasmic reticulum] + ATP [endoplasmic reticulum] + CoA [endoplasmic reticulum]. (reversible) (No2), encoded by ACSL3.
- 0.00023148 prot_O14975 [extracellular] + pmet_HMR_2987_REV [endoplasmic reticulum] → (6Z,9Z,12Z,15Z,18Z,21Z)-THA [endoplasmic reticulum] + ATP [endoplasmic reticulum] + CoA [endoplasmic reticulum]. (reversible) (No3), encoded by SLC27A2.
- 0.00023148 prot_P33121 [extracellular] + pmet_HMR_2987_REV [endoplasmic reticulum] → (6Z,9Z,12Z,15Z,18Z,21Z)-THA [endoplasmic reticulum] + ATP [endoplasmic reticulum] + CoA [endoplasmic reticulum]. (reversible) (No4), encoded by ACSL1.
- 0.00023148 prot_Q9ULC5 [extracellular] + pmet_HMR_2987_REV [endoplasmic reticulum] → (6Z,9Z,12Z,15Z,18Z,21Z)-THA [endoplasmic reticulum] + ATP [endoplasmic reticulum] + CoA [endoplasmic reticulum]. (reversible) (No5), encoded by ACSL5.
- 0.0095785 prot_O95573 [extracellular] + pmet_HMR_2987 [endoplasmic reticulum] → (6Z,9Z,12Z,15Z,18Z,21Z)-tetracosahexaenoyl-CoA [endoplasmic reticulum] + AMP [endoplasmic reticulum] + PPi [endoplasmic reticulum]. (No2), encoded by ACSL3.
- 0.0095785 prot_O14975 [extracellular] + pmet_HMR_2987 [endoplasmic reticulum] → (6Z,9Z,12Z,15Z,18Z,21Z)-tetracosahexaenoyl-CoA [endoplasmic reticulum] + AMP [endoplasmic reticulum] + PPi [endoplasmic reticulum]. (No3), encoded by SLC27A2.

Subsystem: Fatty acid activation (endoplasmic reticular)